A KEGG organism pathway
Organism: Listeria monocytogenes HCC23 (serotype 4a) (Prokaryotes > Bacteria > Bacilli > Listeria)
Genes are placed on KEGG's reference pathway by orthology. The organism may not use every step.

## Genes
  LMHCC_2195: internalin-A [K13730]
  LMHCC_2280: internalin-A [K13730]
  LMHCC_0014: cell wall surface anchor family protein [K13730]
  LMHCC_2194: internalin B [K13731]
  LMHCC_0040: autolysin [K13731]

The pathway described above: Bacterial invasion of epithelial cells - Listeria monocytogenes HCC23 (serotype 4a)
KEGG pathway lmh05100
Class: Human Diseases > Infectious disease: bacterial

Many pathogenic bacteria can invade phagocytic and non-phagocytic cells and colonize them intracellularly, then become disseminated to other cells. Invasive bacteria induce their own uptake by non-phagocytic host cells (e.g. epithelial cells) using two mechanisms referred to as zipper model and trigger model. Listeria, Staphylococcus, Streptococcus, and Yersinia are examples of bacteria that enter using the zipper model. These bacteria express proteins on their surfaces that interact with cellular receptors, initiating signalling cascades that result in close apposition of the cellular membrane around the entering bacteria. Shigella and Salmonella are the examples of bacteria entering cells using the trigger model. These bacteria use type III secretion systems to inject protein effectors that interact with the actin cytoskeleton.
